One subsystem of Lactobacillus brevis strain 100D8 (Tjmoutinho/Lactobacillus), a genome-scale metabolic model of Levilactobacillus brevis: 15 reactions and 23 genes.
The model file names no subsystems; reactions are grouped by the subsystem or pathway that their identifiers have in BiGG, VMH, KEGG or MetaCyc, so a group may be only a fragment of its pathway.

- ATP + D-Ribulose <=> ADP + H+ + D-Ribulose5-phosphate in the cytosol. ATP:D-ribulose 5-phosphotransferase (EC 2.7.1.16, 2.7.1.47), encoded by 1580__SBML_DOTySBML_DOT__peg_._241 or 1580__SBML_DOTySBML_DOT__peg_._607.
- Xylose <=> D-Lyxulose in the cytosol. D-xylose aldose-ketose-isomerase (EC 5.3.1.5), encoded by 1580__SBML_DOTySBML_DOT__peg_._1023 or 1580__SBML_DOTySBML_DOT__peg_._1573.
- ATP + D-Lyxulose <=> ADP + H+ + D-Xylulose5-phosphate in the cytosol. ATP:D-xylulose 5-phosphotransferase (EC 2.7.1.17), encoded by 1580__SBML_DOTySBML_DOT__peg_._1024 or 1580__SBML_DOTySBML_DOT__peg_._718.
- L-ribulose-5-phosphate <=> D-Xylulose5-phosphate in the cytosol. L-ribulose-5-phosphate 4-epimerase (EC 5.1.3.4), encoded by 1580__SBML_DOTySBML_DOT__peg_._240 or 1580__SBML_DOTySBML_DOT__peg_._716.
- UTP + Glucose-1-phosphate <=> PPi + UDP-glucose in the cytosol. UTP:alpha-D-glucose-1-phosphate uridylyltransferase (EC 2.7.7.9), encoded by 1580__SBML_DOTySBML_DOT__peg_._1491.
- D-Galacturonate <=> D-Tagaturonate in the cytosol. D-Galacturonate aldose-ketose-isomerase (EC 5.3.1.12), encoded by 1580__SBML_DOTySBML_DOT__peg_._975 or 1580__SBML_DOTySBML_DOT__peg_._990.
- NAD + D-Mannonate <=> NADH + H+ + D-Fructuronate in the cytosol. D-Mannonate:NAD+ 5-oxidoreductase (EC 1.1.1.57), encoded by 1580__SBML_DOTySBML_DOT__peg_._979.
- Glucuronate <=> D-Fructuronate in the cytosol. D-glucuronate aldose-ketose-isomerase (EC 5.3.1.12), encoded by 1580__SBML_DOTySBML_DOT__peg_._975 or 1580__SBML_DOTySBML_DOT__peg_._990.
- NADP + L-Lyxitol <=> NADPH + H+ + L-Arabinose in the cytosol. L-Arabitol:NADP+ 1-oxidoreductase (EC 1.1.1.21), encoded by 1580__SBML_DOTySBML_DOT__peg_._1035 or 1580__SBML_DOTySBML_DOT__peg_._346 or 1580__SBML_DOTySBML_DOT__peg_._952.
- L-Arabinose <=> L-Ribulose in the cytosol. L-Arabinose aldose-ketose-isomerase (EC 5.3.1.4), encoded by 1580__SBML_DOTySBML_DOT__peg_._239 or 1580__SBML_DOTySBML_DOT__peg_._164.
- ATP + L-Ribulose <=> ADP + H+ + L-ribulose-5-phosphate in the cytosol. ATP:L-ribulose 5-phosphotransferase (EC 2.7.1.16), encoded by 1580__SBML_DOTySBML_DOT__peg_._241.
- L-ribulose-5-phosphate <=> L-Xylulose 5-phosphate in the cytosol. L-ribulose-5-phosphate 3-epimerase (EC 5.-.-.-, 5.1.3.1, 5.1.3.22), encoded by 1580__SBML_DOTySBML_DOT__peg_._1213 or 1580__SBML_DOTySBML_DOT__peg_._412.
- D-Mannonate => H2O + 2-keto-3-deoxygluconate in the cytosol. D-mannonate hydro-lyase (EC 4.2.1.8), encoded by 1580__SBML_DOTySBML_DOT__peg_._986.
- NAD + 2-keto-3-deoxygluconate <=> NADH + H+ + 2,5-Diketo-3-deoxy-D-gluconate in the cytosol. 2-Dehydro-3-deoxy-D-gluconate:NAD+ 5-oxidoreductase (EC 1.1.1.125, 1.1.1.127), encoded by (1580__SBML_DOTySBML_DOT__peg_._1175 or 1580__SBML_DOTySBML_DOT__peg_._946) or (1580__SBML_DOTySBML_DOT__peg_._1175 or 1580__SBML_DOTySBML_DOT__peg_._946).
- L-Xylulose 1-phosphate <=> Glycerone-phosphate + Glycolaldehyde in the cytosol. L-xylulose 1-phosphate glycolaldehyde-lyase (glycerone-phosphate-forming) (EC 4.1.2.19), encoded by 1580__SBML_DOTySBML_DOT__peg_._1329.

Subsystem: Pentose and glucuronate interconversions